Organism: Mus musculus
Category: Metabolic
Propagated by homology from PW023666

## Reactions among these elements
1. Dihydroxyacetone phosphate + NADH => Glycerol 3-phosphate + NAD; catalyst: Glycerol-3-phosphate dehydrogenase [NAD(+)], cytoplasmic (Gpd1)
2. Gondoyl-CoA + Glycerol 3-phosphate => Coenzyme A + LysoPA(20:1(11Z)/0:0); catalyst: Glycerol-3-phosphate acyltransferase (Gpam)
3. LysoPA(20:1(11Z)/0:0) + Nervonoyl-CoA => Coenzyme A + PA(20:1(11Z)/24:1(15Z)); catalyst: 1-Acyl-sn-glycerol-3-phosphate acyltransferase (Agpat2)
4. PA(20:1(11Z)/24:1(15Z)) + Water => DG(20:1(11Z)/24:1(15Z)/0:0) + Phosphate; catalyst: Phosphatidate phosphatase (Lpin1)
5. DG(20:1(11Z)/24:1(15Z)/0:0) + Linoleoyl-CoA => TG(20:1(11Z)/24:1(15Z)/18:2(9Z,12Z)) + Coenzyme A; catalyst: Diacylglycerol O-acyltransferase

## Proteins
Glycerol-3-phosphate dehydrogenase [NAD(+)], cytoplasmic (Gpd1, P13707); Glycerol-3-phosphate dehydrogenase [NAD(+)], cytoplasmic (Gpd1, Q5DTS5); Glycerol-3-phosphate acyltransferase; 1-acyl-sn-glycerol-3-phosphate acyltransferase

## Genes in the diagram
Gpam, Agpat1, Lpin1, Dgat1

## Metabolites
Coenzyme A; DG(20:1(11Z)/24:1(15Z)/0:0); Dihydroxyacetone phosphate; Glycerol 3-phosphate; Gondoyl-CoA; Hydrogen Ion; Linoleoyl-CoA; LysoPA(20:1(11Z)/0:0); NAD; NADH; Nervonoyl-CoA; PA(20:1(11Z)/24:1(15Z)); Phosphate; TG(20:1(11Z)/24:1(15Z)/18:2(9Z,12Z)); Water

## Summary
A triglyceride (TG, triacylglycerol, TAG, or triacylglyceride) is an ester derived from glycerol and three fatty acids. Triglycerides are the main constituents of body fat in humans and other animals, as well as vegetable fat. They are also present in the blood to enable the bidirectional transference of adipose fat and blood glucose from the liver, and are a major component of human skin oils. (Wikipedia) De novo biosynthesis of triglycerides is also known as the phosphatidic acid pathway, and it is mainly associated with the liver and adipose tissue. All membrane-localized enzymes are coloured dark green in the image. First, dihydroxyacetone phosphate (or glycerone phosphate) from glycolysis is used by the cytosolic enzyme glycerol-3-phosphate dehydrogenase [NAD(+)] to synthesize sn-glycerol 3-phosphate. Second, the mitochondrial outer membrane enzyme glycerol-3-phosphate acyltransferase esterifies an acyl-group to the sn-1 position of sn-glycerol 3-phosphate to form 1-acyl-sn-glycerol 3-phosphate (lysophosphatidic acid or LPA). The next three steps are localized to the endoplasmic reticulum membrane. The enzyme 1-acyl-sn-glycerol-3-phosphate acyltransferase converts LPA into phosphatidic acid (1,2-diacyl-sn-glycerol 3-phosphate) by esterifying an acyl-group to the sn-2 position of the glycerol backbone. Next, magnesium-dependent phosphatidate phosphatase catalyzes the conversion of phosphatidic acid into diacylglycerol. Last, the enzyme diacylglycerol O-acyltransferase synthesizes triacylglycerol from diacylglycerol and a fatty acyl-CoA.

Pathway: De Novo Triacylglycerol Biosynthesis TG(20:1(11Z)/24:1(15Z)/18:2(9Z,12Z)) (PW137942)